1307427.5 (emmamglass/PATHGENN): Reactions with no subsystem
Organism: Fusobacterium vincentii ChDC F8
84 reactions and 71 genes.
Gene identifiers with a prefix, such as rhi:NGR_c33860, appear to be sequence matches in KEGG and can belong to other species.

1. ATP:N-acetyl-D-glucosamine 1-phosphotransferase (rxn15882_c), EC 2.7.1.162
   N-Acetyl-beta-D-glucosamine + ATP <=> 2-acetamido-2-deoxy-1-O-phosphonato-alpha-D-glucopyranose + ADP + H+  (cytosol)
   Genes: rhi:NGR_c33860 or sgn:SGRA_0649

2. Pled (rxn26310_c), EC 2.7.7.65
   2 GTP <=> cdiGMP + 2 PPi + 2 H+  (cytosol)
   Genes: gtl:EP073_00665 or dap:Dacet_1843 or sua:Saut_0637 or nii:Nit79A3_2098 or mbu:Mbur_1899 or ddf:DEFDS_0225

3. Acetaldehyde oxime hydro-lyase (rxn02030_c), EC 4.99.1.5
   Aldoxime <=> R-CN + H2O  (cytosol)
   Genes: noh:G5V57_16060

4. ATP:adenylylsulfate 3'-phosphotransferase (rxn03372_c), EC 2.7.1.25
   Adenylylselenate + ATP <=> 3'-Phosphoadenylylselenate + ADP + H+  (cytosol)
   Genes: nmv:NITMOv2_0338 or azm:DM194_02820 or bvo:Pan97_30300 or pmob:HG718_01310

5. CTP:tRNA cytidylyltransferase (rxn16221_c), EC 2.7.7.72
   tRNA with a 3' cytidine + CTP <=> tRNA with a 3' CC + PPi + H+  (cytosol)
   Genes: tnr:Thena_1247 or jda:BW727_100661 or fnt:HMPREF0405_01516

6. ATP:tRNA adenylyltransferase (rxn16223_c), EC 2.7.7.72
   tRNA with a 3' CC + ATP <=> tRNA with a 3' CCA end + PPi + H+  (cytosol)
   Genes: tnr:Thena_1247 or jda:BW727_100661 or fnt:HMPREF0405_01516

7. 3'(2'),5'-BISPHOSPHATE-NUCLEOTIDASE-RXN (rxn32810_c), EC 3.1.3.7
   Adenosine 3-5-bisphosphate + H2O => Phosphate + AMP  (cytosol)
   Genes: dat:HRM2_10850 or fnc:HMPREF0946_00473 or pdf:CD630DERM_13110

8. Acetyl-Coa Carboxylase (Biotin-Dependent) (rxn34705_c), EC 6.4.1.2
   Carboxybiotin-carboxyl-carrier protein + Acetyl-CoA <=> Holo-[carboxylase] + Malonyl-CoA  (cytosol)
   Genes: fnt:HMPREF0405_01872 or fnt:HMPREF0405_01871

9. 3-Methyl-2-Oxobutanoate:Lipoamide Oxidoreductase(Decarboxylating And Acceptor-2-Methylpropanoylating) (rxn30541_c), EC 1.2.4.4
   Lipoamide + H+ + 3-Methyl-2-oxobutanoate => S-(2-Methylpropionyl)-dihydrolipoamide + CO2  (cytosol)
   Genes: sta:STHERM_c19760 or vbl:L21SP4_02476

10. 2-oxoisovalerate dehydrogenase, putative / 3-methyl-2-oxobutanoate dehydrogenase, putative / branched-chain alpha-keto acid dehydrogenase E1 alpha subunit, putative (rxn31250_c), EC 1.2.4.4
   2-Oxo-3-methylvalerate + H+ + Lipoamide <=> S-(2-Methylbutanoyl)-dihydrolipoamide + CO2  (cytosol)
   Genes: sta:STHERM_c19760 or vbl:L21SP4_02476

11. [enzyme]-S-sulfanylcysteine:tRNA-uridine sulfurtransferase(ATP-hydrolysing) (rxn14132_c), EC 2.8.1.4
   tRNA uridine + C15812 + ATP <=> tRNA containing s2U + C15811 + PPi + AMP  (cytosol)
   Genes: fnc:HMPREF0946_00249 or fnc:HMPREF0946_01765 or fnc:HMPREF0946_00104 or rxy:Rxyl_1354

12. Citrate Oxaloacetate-Lyase (Forming Acetate From The Pro-S Carboxymethyl Group Of Citrate) (rxn00265_c), EC 4.1.3.6
   Citrate <=> Oxaloacetate + Acetate  (cytosol)
   Genes: fnc:HMPREF0946_02024 or fnt:HMPREF0405_01919 or fnt:HMPREF0405_00366 or fnt:HMPREF0405_00364 or fnt:HMPREF0405_00365 or fnc:HMPREF0946_02023

13. O3-Acetyl-L-serine acetate-lyase (adding hydrogen sulfide) (rxn33241_c), EC 2.5.1.47, 2.5.1.49
   H2S2O3 + O-Acetyl-L-serine + trdrd <=> Sulfite + trdox + Acetate + H+ + L-Cysteine  (cytosol)
   Genes: fnt:HMPREF0405_00551 or fnc:HMPREF0946_00515

14. Acetate:citrate-(pro-3S)-lyase(thiol-form) ligase (AMP-forming) (rxn06694_c), EC 6.2.1.22
   Citrate (pro-3S)-lyase (thiol form) + ATP + Acetate <=> Citrate (pro-3S)-lyase (acetyl form) + PPi + AMP + H+  (cytosol)
   Genes: fnc:HMPREF0946_00993

15. Hydrogen Sulfide Nadp Oxidoreductase (rxn31408_c)
   3 H2O + NADP + H2S <=> NADPH + 5 H+ + Sulfite  (cytosol)
   Genes: fnc:HMPREF0946_00409 or fnc:HMPREF0946_00410 or fnc:HMPREF0946_00408

16. Amp,Sulfite:Thioredoxin-Disulfide Oxidoreductase(Adenosine-5'-Phosphosulfate-Forming) (rxn05256_c), EC 1.8.4.10
   APS + trdrd <=> AMP + H+ + Sulfite + trdox  (cytosol)

17. Acetyl-Phosphate Ammonia:Thioredoxin Disulfide Oxidoreductase(Glycine-Forming) (rxn11676_c), EC 1.21.4.2
   H2O + NH3 + Acetylphosphate + trdox <=> Phosphate + Glycine + H+ + trdrd  (cytosol)

18. Protein biosynthesis (protein_rxn)
   0.5 L-Isoleucine + 0.5 L-Leucine + 0.5 L-Alanine + 0.25 L-Arginine + 0.5 L-Asparagine + 0.5 L-Aspartate + 0.05 L-Cysteine + 0.25 L-Glutamine + 0.5 L-Glutamate + 0.5 Glycine + 0.05 L-Histidine + 0.5 L-Lysine + 0.25 L-Methionine + 0.5 L-Phenylalanine + 0.25 L-Proline + 0.5 L-Serine + 0.5 L-Threonine + 0.05 L-Tryptophan + 0.25 L-Tyrosine + 0.5 L-Valine + H2O + 20 ATP => Protein biosynthesis + 20 ADP + 20 Phosphate  (cytosol)

19. Biomass Reaction (biomass_GmNeg)
   0.4 Protein biosynthesis + 0.15 RNA transcription + 0.05 DNA replication + 0.05 Lipid + 0.2 Cofactor Pool + 20 H2O + 20 ATP => Biomass + 20 ADP + 20 Phosphate  (cytosol)

20. 2-dehydro-L-idonate:NADP+ 5-oxidoreductase (rxn15833_c), EC 1.1.1.274
   2-Dehydro-D-galactonate + NADP <=> 2,5-diketo-D-gluconate + NADPH + H+  (cytosol)
   Genes: fnc:HMPREF0946_01147

21. N-Acetylmuramoyl-Ala amidohydrolase (rxn02875_c), EC 3.5.1.28
   N-Acetylmuramoyl-Ala + H2O <=> N-Acetyl-D-muramoate + L-Alanine  (cytosol)
   Genes: fnc:HMPREF0946_00793 or fnt:HMPREF0405_01316 or srq:SR187_6300 or crn:CAR_c11410 or fnu:FN0164

22. Monocarboxylic acid amide amidohydrolase (rxn06522_c), EC 3.5.1.4
   Monocarboxylic acid amide + H2O <=> NH3 + Carboxylic acid  (cytosol)
   Genes: vei:Veis_0353 or lagg:B0E33_10030

23. dTDPglucose 4-epimerase (rxn32605_c), EC 5.1.3.2
   dTDPglucose <=> dTDP-galactose  (cytosol)
   Genes: fnc:HMPREF0946_00865 or niw:Nisw_04345 or fnc:HMPREF0946_01849

24. NADH:(quinone-acceptor) oxidoreductase (rxn06429_c), EC 1.6.5.2
   Vitamin K + NADH + H+ <=> Reduced Vitamin K + NAD  (cytosol)
   Genes: cvi:CV_0290 or nth:Nther_0880

25. tRNA-guanine:queuine tRNA-ribosyltransferase (rxn06485_c), EC 2.4.2.29
   Base Q + tRNA guanine <=> tRNA queuine + Guanine  (cytosol)
   Genes: fnc:HMPREF0946_01171 or psf:PSE_3210

26. Cytochrome C Oxidase (rxn33884_c), EC 1.7.2.1, 1.9.3.1
   4 Cytochrome c2+ + O2 + 4 H+ <=> 4 Cytochrome c3+ + 2 H2O  (cytosol)
   Genes: hhy:Halhy_4875

27. 2-Propyn-1-al:NAD+ oxidoreductase (rxn32956_c), EC 1.2.1.3
   2-Propyn-1-al + H2O + NAD <=> Propynoate + NADH + 2 H+  (cytosol)
   Genes: fnt:HMPREF0405_01251

28. 3alpha,7alpha-Dihydroxy-5beta-cholestan-26-al:NAD+ oxidoreductase (rxn33557_c), EC 1.2.1.3
   3alpha,7alpha-Dihydroxy-5beta-cholestan-26-al + H2O + NAD <=> 3alpha,7alpha-Dihydroxy-5beta-cholestanate + NADH + 2 H+  (cytosol)
   Genes: fnt:HMPREF0405_01251

29. Nicotinate Nucleotide Pyrophosphate Phosphoribosyltransferase Carboxylating (rxn31437_c)
   3 Quinolinate + H+ + 5 PRPP => 13 CO + 6 PPi + 3 Nicotinate ribonucleotide  (cytosol)
   Genes: fus:HMPREF0409_01960

30. precorrin-6Y C5,15-methyltransferase (decarboxylating) (rxn04051_c), EC 2.1.1.132
   Cobalt-precorrin 6B + 2 S-Adenosyl-L-methionine <=> Cobalt-precorrin 8 + CO2 + 2 S-Adenosyl-homocysteine + H+  (cytosol)
   Genes: fnt:HMPREF0405_00804 or fnt:HMPREF0405_00802 or mif:Metin_0155

31. Purine-Nucleoside:Phosphate Ribosyltransferase (rxn01684_c), EC 2.4.2.1
   Purine + Ribose 1-phosphate => Nebularine + Phosphate  (cytosol)
   Genes: apv:Apar_0977 or fnt:HMPREF0405_01315

32. glutathione-disulfide reductase (rxn34789_c), EC 1.8.1.7
   NADH + H+ + Oxidized glutathione <=> NAD + 2 GSH  (cytosol)
   Genes: llm:llmg_2331

33. N-acyl-L-homoserine-lactone lactonohydrolase (rxn14399_c), EC 3.1.1.81
   N-Acyl-L-homoserine lactone + H2O <=> N-Acyl-L-homoserine + H+  (cytosol)
   Genes: slp:Slip_0667

34. Atp:L-Selenomethione S-Adenosyltransferase (rxn03264_c), EC 2.5.1.6
   H2O + ATP + Selenomethionine <=> Se-Adenosylselenomethionine + Phosphate + PPi + H+  (cytosol)
   Genes: fnc:HMPREF0946_00886

35. (5-L-Glutamyl)-Peptide:Se-Methylselenocysteine 5-Glutamyltransferase (rxn06817_c), EC 2.3.2.2
   Se-Methylselenocysteine + (5-L-Glutamyl)-peptide <=> 5-L-Glutamyl-Se-methylselenocysteine + Peptide  (cytosol)
   Genes: fnc:HMPREF0946_00541

36. gamma-glutamyltranspeptidase family protein (rxn31675_c), EC 2.3.2.2
   Leukotriene C4 + H2O <=> LTD4 + 2-Aminoglutaric acid  (cytosol)
   Genes: fnc:HMPREF0946_00541

37. Gamma Glutamyl Beta Aminopropiononitrile Amidohydrolase (rxn31443_c)
   2-Aminoglutaric acid + H+ + L-3-Cyanoalanine => gamma-Glutamyl-3-aminopropiononitrile + H2O + CO2  (cytosol)
   Genes: fnc:HMPREF0946_00541

38. R08125 (rxn15724_c), EC 3.5.-.-
   Fructoselysine 6-phosphate + H2O <=> D-Lysine + beta-D-Glucose 6-phosphate  (cytosol)
   Genes: bacq:DOE78_04960

39. 4-amino-4-deoxy-alpha-L-arabinopyranosyl ditrans,octacis-undecaprenyl phosphate:KDO2-lipid A 4-amino-4-deoxy-alpha-L-arabinopyranosyltransferase (rxn16623_c), EC 2.4.2.43
   Undecaprenyl phosphate alpha-L-Ara4N + kdo2-lipid a <=> alpha-Kdo-(2->4)-alpha-Kdo-(2->6)-[4-P-L-Ara4N]-lipid A + (2Z,6Z,10Z,14Z,18Z,22Z,26Z,30Z,34E,38E)-3,7,11,15,19,23,27,31,35,39,43-undecamethyltetratetraconta-2,6,10,14,18,22,26,30,34,38,42-undecaen-1-yl phosphate  (cytosol)
   Genes: oaq:DZC78_05535

40. Undecaprenyl Phosphate-Alpha-L-Ara4N Transferase (rxn22826_c), EC 2.4.2.43
   Lipid IV(A) + Undecaprenyl phosphate alpha-L-Ara4N <=> Lipid IIA + (2Z,6Z,10Z,14Z,18Z,22Z,26Z,30Z,34E,38E)-3,7,11,15,19,23,27,31,35,39,43-undecamethyltetratetraconta-2,6,10,14,18,22,26,30,34,38,42-undecaen-1-yl phosphate  (cytosol)
   Genes: oaq:DZC78_05535

41. Undecaprenyl Phosphate-Alpha-L-Ara4N Transferase (rxn22827_c), EC 2.4.2.43
   kdo2-lipid iva + Undecaprenyl phosphate alpha-L-Ara4N <=> 4'-alpha-L-Ara4N-alpha-KDO-(2->4)-alpha-KDO-(2->6)-lipid IVA + (2Z,6Z,10Z,14Z,18Z,22Z,26Z,30Z,34E,38E)-3,7,11,15,19,23,27,31,35,39,43-undecamethyltetratetraconta-2,6,10,14,18,22,26,30,34,38,42-undecaen-1-yl phosphate  (cytosol)
   Genes: oaq:DZC78_05535

42. UDP-glucose:ditrans,octacis-undecaprenyl-phosphate glucose phosphotransferase (rxn16485_c), EC 2.7.8.31
   (2Z,6Z,10Z,14Z,18Z,22Z,26Z,30Z,34E,38E)-3,7,11,15,19,23,27,31,35,39,43-undecamethyltetratetraconta-2,6,10,14,18,22,26,30,34,38,42-undecaen-1-yl phosphate + UDP-glucose <=> alpha-D-Glucopyranosyl-diphospho-ditrans,octacis-undecaprenol + UMP  (cytosol)
   Genes: btho:Btheta7330_02882

43. R05617_c (rxn31476_c)
   14 Farnesylfarnesylgeraniol + 37 1-4-Dihydroxy-2-naphthoate <=> 27 CO2 + 14 PPi + 135 H+ + 47 2dmmq7  (cytosol)
   Genes: fnt:HMPREF0405_00174

44. Aconitate Hydratase, Glyoxysome (rxn35518_c), EC 4.2.1.3
   Citrate <=> Isocitrate  (cytosol)
   Genes: hyf:DTO96_101282

45. rxn41598_c, EC 1.18.6.2
   12 Reduced-ferredoxins + 40 H2O + 40 ATP + N2 <=> 12 Oxidized-ferredoxins + 40 ADP + 40 Phosphate + 2 NH3 + 26 H+ + 3 H2  (cytosol)

46. myristoyl-UDP-glucosyltransferase (monoglucosyl) (rxn10281_c)
   1,2-Diacyl-sn-glycerol ditetradecanoyl + UDP-glucose <=> UDP + Monoglucosyl-1,2 dimyristoylglycerol  (cytosol)

47. myristoyl-UDP-glucosyltransferase (diglucosyl) (rxn10272_c)
   Monoglucosyl-1,2 dimyristoylglycerol + UDP-glucose <=> Diglucosyl-1,2 dimyristoylglycerol + UDP  (cytosol)

48. Lipid composition (lipid_rxn)
   0.005 Phosphatidylglycerophosphate ditetradecanoyl + 0.005 Phosphatidylglycerophosphate dihexadecanoyl + 0.005 Phosphatidylglycerol dioctadecanoyl + 0.005 Diglucosyl-1,2 dipalmitoylglycerol + 0.005 Diglucosyl-1,2 dimyristoylglycerol + 0.005 Monoglucosyl-1,2 dipalmitoylglycerol + 0.005 Monoglucosyl-1,2 dimyristoylglycerol => Lipid  (cytosol)

49. rxn43849_c, EC 2.6.1.111
   2-Oxoglutarate + 3-Aminobutanoyl-CoA <=> L-Glutamate + Acetoacetyl-CoA  (cytosol)

50. palmitoyl-UDP-glucosyltransferase (monoglucosyl) (rxn10280_c)
   1,2-Diacyl-sn-glycerol dihexadecanoyl + UDP-glucose <=> Monoglucosyl-1,2 dipalmitoylglycerol + UDP  (cytosol)

51. palmitoyl-UDP-glucosyltransferase (diglucosyl) (rxn10271_c)
   UDP-glucose + Monoglucosyl-1,2 dipalmitoylglycerol <=> Diglucosyl-1,2 dipalmitoylglycerol + UDP  (cytosol)

52. Deoxycytidine kinase (rxn38867_c), EC 2.7.1.74
   Deoxycytidine + dGTP <=> ADP + H+ + dCMP  (cytosol)

53. Fatty acid oxidation (tetradecanoate) (rxn10105_c)
   6 NADH + PPi + AMP + 7 Acetyl-CoA + 7 H+ + 6 FADH2 => Myristic acid + 6 H2O + ATP + 6 NAD + 7 CoA + 6 FAD  (cytosol)

54. Lysophospholipase L2 (2-acylglycerophosphotidate, n-C14:0) (rxn08818_c), EC 3.1.1.5
   2-tetradecanoyl-sn-glycerol 3-phosphate + H2O <=> 2 H+ + Glycerol-3-phosphate + Myristic acid  (cytosol)

55. Lysophospholipase L2 (2-acylglycerophosphotidate, n-C16:0) (rxn08820_c), EC 3.1.1.5
   H2O + 2-hexadecanoyl-sn-glycerol 3-phosphate <=> 2 H+ + Glycerol-3-phosphate + Palmitate  (cytosol)

56. Lysophospholipase L1 (2-acylglycerophosphotidate, n-C18:0) (periplasm) (rxn08801_c), EC 3.1.1.5
   H2O + 1-octadecanoyl-sn-glycerol 3-phosphate <=> H+ + Glycerol-3-phosphate + ocdca  (cytosol)

57. Phosphatidylglycerol synthase (n-C14:0) (rxn09109_c), EC 2.7.8.5
   Glycerol-3-phosphate + CDP-1,2-ditetradecanoylglycerol <=> CMP + Phosphatidylglycerophosphate ditetradecanoyl  (cytosol)

58. Phosphatidylglycerol synthase (n-C16:0) (rxn09111_c), EC 2.7.8.5
   CDP-1,2-dihexadecanoylglycerol + Glycerol-3-phosphate <=> CMP + Phosphatidylglycerophosphate dihexadecanoyl  (cytosol)

59. Phospholipase A2 (phosphatidate, n-C18:0) (periplasm) (rxn09149_c), EC 3.1.1.4
   1,2-dioctadecanoyl-sn-glycerol 3-phosphate + H2O <=> ocdca + 1-octadecanoyl-sn-glycerol 3-phosphate + 2 H+  (cytosol)

60. Phospholipase A1 (phosphatidate, n-C16:0) (periplasm) (rxn09126_c), EC 3.1.1.32
   1,2-dihexadecanoyl-sn-glycerol 3-phosphate + H2O <=> 2-hexadecanoyl-sn-glycerol 3-phosphate + H+ + Palmitate  (cytosol)

61. Phospholipase A1 (phosphatidate, n-C14:0) (periplasm) (rxn09124_c), EC 3.1.1.32
   1,2-ditetradecanoyl-sn-glycerol 3-phosphate + H2O <=> H+ + Myristic acid + 2-tetradecanoyl-sn-glycerol 3-phosphate  (cytosol)

62. Deoxycytidine kinase (rxn38868_c), EC 2.7.1.74
   ATP + Deoxycytidine => H+ + dCMP + dGDP  (cytosol)

63. rxn40643_c, EC 1.14.14.47
   3 Reduced-flavodoxins + 4 O2 + 2 L-Arginine + 4 H+ <=> 2 NO + 3 Oxidized-flavodoxins + 4 H2O + 2 Citrulline  (cytosol)

64. Nitrite:Nitrite Oxidoreductase (rxn16597_c), EC 1.7.6.1
   3 Nitrite <=> H2O + H+ + Nitrate + 2 NO  (cytosol)

65. Nitric Oxide,Nad(P)H:Oxygen Oxidoreductase (rxn20769_c), EC 1.14.12.17
   NADH-P-OR-NOP + 2 O2 + 2 NO <=> NAD(P)+ + H+ + 2 Nitrate  (cytosol)

66. diacylglycerol kinase (n-C16:0) (rxn34879_c), EC 2.7.1.107
   ATP + 1,2-Diacyl-sn-glycerol dihexadecanoyl <=> ADP + 1,2-dihexadecanoyl-sn-glycerol 3-phosphate  (cytosol)

67. CDP-Diacylglycerol pyrophostatase (n-C16:0) (rxn08202_c), EC 3.6.1.26
   CDP-1,2-dihexadecanoylglycerol + H2O <=> CMP + H+ + 1,2-dihexadecanoyl-sn-glycerol 3-phosphate  (cytosol)

68. Fatty acid oxidation (octadecanoate) (rxn10106_c)
   8 NADH + PPi + AMP + 9 Acetyl-CoA + 9 H+ + 8 FADH2 => 8 H2O + ATP + 8 NAD + 9 CoA + 8 FAD + ocdca  (cytosol)

69. L-homocysteine hydrogen-sulfide-lyase (rxn14246_c), EC 4.4.1.2
   Homocysteine <=> 2-Aminobut-2-enoate + H+ + H2S  (cytosol)

70. RNA transcription (rna_rxn)
   0.5 CTP + 0.5 UTP + 2 ATP + 0.5 GTP + H2O => RNA transcription + 2 ADP + 2 Phosphate + PPi  (cytosol)

71. CDP-Diacylglycerol pyrophostatase (n-C14:0) (rxn08200_c), EC 3.6.1.26
   CDP-1,2-ditetradecanoylglycerol + H2O <=> CMP + H+ + 1,2-ditetradecanoyl-sn-glycerol 3-phosphate  (cytosol)

72. diacylglycerol kinase (n-C14:0) (rxn08295_c), EC 2.7.1.107
   ATP + 1,2-Diacyl-sn-glycerol ditetradecanoyl <=> ADP + 1,2-ditetradecanoyl-sn-glycerol 3-phosphate  (cytosol)

73. Cofactor Pool (cofactor_rxn)
   0.005 Mn2+ + 0.005 Na+ + 0.005 Ca2+ + 0.005 K+ + 0.005 BIOT + 0.005 PAN + 0.005 Pyridoxol + 0.005 Folate + 0.005 Nicotinamide + 0.005 ABEE + 0.005 Riboflavin + 0.005 Thiamin + 0.005 Co2+ + 0.005 Mg + 0.005 Fe2+ + 0.005 Cl- + 0.005 Acetyl-CoA + 0.0005 CoA + 0.0005 FAD + 0.005 NAD + 0.005 NADH + 0.005 NADP + 0.005 NADPH + 0.005 ATP + 0.005 ADP + 0.5 Phosphate + 0.005 PPi + 0.005 GTP + 0.005 GDP => Cofactor Pool  (cytosol)

74. Methenyltetrahydrofolate cyclohydrolase (rxn34053_c), EC 3.5.4.9
   H2O + 5-Methyltetrahydrofolate => 4 H+ + 10-Formyltetrahydrofolate  (cytosol)

75. rxn47121_c
   UTP + Deoxyadenosine <=> UDP + H+ + dAMP  (cytosol)

76. Protoporphyrinogen oxidase (rxn28460_c), EC 1.3.3.4
   3 O2 + 6 H+ + ProtoporphyrinogenIX <=> 6 H2O + Protoporphyrin  (cytosol)

77. DNA replication (dna_rxn)
   TTP + dATP + 0.5 dCTP + 0.5 dGTP + 4 ATP + H2O => DNA replication + 4 ADP + 4 Phosphate + PPi  (cytosol)

78. rxn43082_c
   Selenocystathionine <=> Dehydroalanine + Selenohomocysteine  (cytosol)

79. Lumped Isoleucine Synthesis (rxn33937_c), EC 1.1.1.86, 4.2.1.9
   NADPH + H+ + 2-Aceto-2-hydroxybutanoate <=> H2O + NADP + 3MOP  (cytosol)

80. Fatty acid oxidation (n-C16:0) (rxn10104_c)
   7 NADH + PPi + AMP + 8 Acetyl-CoA + 8 H+ + 7 FADH2 => 7 H2O + ATP + 7 NAD + 8 CoA + 7 FAD + Palmitate  (cytosol)

81. Hydrogen selenide:NADP+ oxidoreductase (rxn06418_c), EC 1.8.1.2
   3 H2O + 3 NADPH + Selenide <=> 3 NADP + 10 H+ + Selenite  (cytosol)

82. Sodium Pump (rxn18910_c), EC 3.6.3.9, 7.2.2.l
   H2O [extracellular] + ATP [cytosol] + 2 K+ [extracellular] + 3 Na+ [extracellular] <=> ADP [cytosol] + Phosphate [cytosol] + H+ [cytosol] + 2 K+ [cytosol] + 3 Na+ [cytosol]

83. cardiolipin synthase (periplasmic, n-C18:0) (rxn08231_c)
   2 Phosphatidylglycerol dioctadecanoyl <=> cardiolipin tetraoctadecanoyl + Glycerol  (cytosol)

84. cardiolipin hydrolase (periplasm, n-C18:0) (rxn08224_c)
   cardiolipin tetraoctadecanoyl + H2O <=> 1,2-dioctadecanoyl-sn-glycerol 3-phosphate + Phosphatidylglycerol dioctadecanoyl  (cytosol)

Genes: rhi:NGR_c33860, sgn:SGRA_0649, gtl:EP073_00665, dap:Dacet_1843, sua:Saut_0637, nii:Nit79A3_2098, mbu:Mbur_1899, ddf:DEFDS_0225, noh:G5V57_16060, nmv:NITMOv2_0338, azm:DM194_02820, bvo:Pan97_30300, pmob:HG718_01310, tnr:Thena_1247, jda:BW727_100661, fnt:HMPREF0405_01516, dat:HRM2_10850, fnc:HMPREF0946_00473, pdf:CD630DERM_13110, fnt:HMPREF0405_01872, fnt:HMPREF0405_01871, fnt:HMPREF0405_00551, fnc:HMPREF0946_00515, sta:STHERM_c19760, vbl:L21SP4_02476, fnc:HMPREF0946_00249, fnc:HMPREF0946_01765, fnc:HMPREF0946_00104, rxy:Rxyl_1354, fnc:HMPREF0946_02024, fnt:HMPREF0405_01919, fnt:HMPREF0405_00366, fnt:HMPREF0405_00364, fnt:HMPREF0405_00365, fnc:HMPREF0946_02023, fnc:HMPREF0946_01147, fnc:HMPREF0946_00793, fnt:HMPREF0405_01316, srq:SR187_6300, crn:CAR_c11410, fnu:FN0164, vei:Veis_0353, lagg:B0E33_10030, fnc:HMPREF0946_00865, niw:Nisw_04345, fnc:HMPREF0946_01849, fnc:HMPREF0946_00409, fnc:HMPREF0946_00410, fnc:HMPREF0946_00408, cvi:CV_0290, nth:Nther_0880, fnc:HMPREF0946_01171, psf:PSE_3210, fnc:HMPREF0946_00993, hhy:Halhy_4875, fnt:HMPREF0405_01251, fus:HMPREF0409_01960, fnt:HMPREF0405_00804, fnt:HMPREF0405_00802, mif:Metin_0155, apv:Apar_0977, fnt:HMPREF0405_01315, llm:llmg_2331, slp:Slip_0667, fnc:HMPREF0946_00886, fnc:HMPREF0946_00541, bacq:DOE78_04960, oaq:DZC78_05535, fnt:HMPREF0405_00174, btho:Btheta7330_02882, hyf:DTO96_101282